Nucleotide sugar metabolism in Escherichia coli 90 0091
Subsystem of AGORA2 Escherichia coli 90 0091, a genome-scale metabolic model of Escherichia coli 90 0091, version 2.01. It holds 6 reactions and 10 genes.

1. GTP:alpha-D-glucose-1-phosphate guanylyltransferase (AGPGT)
   D-Glucose 1-phosphate + GTP + H+ => GDP-glucose + Diphosphate  (cytosol)
   Genes: BC08_RS06795 or WP_000011613.1

2. CDP-3,6-dideoxy-D-glucose 2-epimerase (DDOGE)
   CDP-3,6-dideoxy-D-glucose <=> CDP-3,6-dideoxy-D-mannose  (cytosol)
   Genes: BC08_RS26515

3. ADP:glucose-1-phosphate adenylyltransferase (G1PAT)
   ADP + D-Glucose 1-phosphate + H+ <=> ADP alpha-D-glucoside(2-) + phosphate  (cytosol)
   Genes: WP_001090366.1

4. Glucose-1-Phosphate Thymidylyltransferase (G1PTT), EC 2.7.7.24
   dTTP + D-Glucose 1-phosphate + H+ => dTDP-glucose(2-) + Diphosphate  (cytosol)
   Genes: BC08_RS26530 or WP_000676061.1

5. DTDPglucose 4, 6-Dehydratase (TDPGDH), EC 4.2.1.46
   dTDP-glucose(2-) => dTDP-4-dehydro-6-deoxy-alpha-D-glucose(2-) + H2O  (cytosol)
   Genes: WP_001226597.1 or BC08_RS26525

6. ATP:D-ribose-5-phosphate 1-phosphotransferase (R5PPT)
   ATP + alpha-D-Ribose 5-phosphate <=> ADP + H+ + D-Ribose 1,5-bisphosphate  (cytosol)
   Genes: WP_001502374.1 or BC08_RS10545